Lipopolysaccharide biosynthesis in uncultured Clostridium sp ERR1022438
Subsystem of AGORA2 uncultured Clostridium sp ERR1022438, a genome-scale metabolic model of uncultured Clostridium sp ERR1022438, version 2.01. It holds 3 reactions and 4 genes.

1. D-glycero-D-manno-heptose 1,7-bisphosphate phosphatase (GMHEPPA), EC 3.1.3.82, 3.1.3.83
   D-Glycero-D-manno-heptose 1,7-bisphosphate + H2O => D-Glycero-D-manno-heptose 1-phosphate + phosphate  (cytosol)
   Genes: uncultured_Clostridium_sp_ERR1022438.RAST.CDS.3040

2. sedoheptulose 7-phosphate isomerase (reversible) (S7PIr), EC 5.3.1.-
   Sedoheptulose 7-phosphate <=> D-Glycero-D-manno-heptose 7-phosphate  (cytosol)
   Genes: uncultured_Clostridium_sp_ERR1022438.RAST.CDS.6024 or uncultured_Clostridium_sp_ERR1022438.RAST.CDS.3001

3. dTDP-4-dehydrorhamnose reductase, reversible (TDPDRRr), EC 1.1.1.133
   dTDP-4-dehydro-6-deoxy-L-mannose(2-) + H+ + NADPH <=> dTDP-L-rhamnose + NADP+  (cytosol)
   Genes: uncultured_Clostridium_sp_ERR1022438.RAST.CDS.3222

Genes: uncultured_Clostridium_sp_ERR1022438.RAST.CDS.3040, uncultured_Clostridium_sp_ERR1022438.RAST.CDS.6024, uncultured_Clostridium_sp_ERR1022438.RAST.CDS.3001, uncultured_Clostridium_sp_ERR1022438.RAST.CDS.3222